Metabolic pathways - Frateuria aurantia (part 5 of 8)
KEGG pathway fau01100
Organism: Frateuria aurantia (Prokaryotes > Bacteria > other Gammaproteobacteria > Frateuria)
The steps and any description are KEGG's general ones. This genome's genes are matched to them by orthology.

Hydroxyproline degradation, trans-4-hydroxy-L-proline => 2-oxoglutarate (module M00948, partly present):
Step 4: 2,5-Dioxopentanoate <=> 2-Oxoglutarate. 2,5-Dioxopentanoate + NADP+ + H2O <=> 2-Oxoglutarate + NADPH + H+ (R00264, EC 1.2.1.26, 1.2.1.3). Catalysed by aldehyde dehydrogenase (NAD+): Fraau_1946; 2,5-dioxopentanoate dehydrogenase: Fraau_1367, Fraau_1629.

Thiamine salvage pathway, HMP/HET => TMP (module M00899, partly present):
Step 1: 5-(2-Hydroxyethyl)-4-methylthiazole <=> 4-Methyl-5-(2-phosphooxyethyl)thiazole. Reaction R04448. No gene is listed for this step.
Step 2: New starting compound: 4-Amino-5-hydroxymethyl-2-methylpyrimidine <=> 4-Amino-2-methyl-5-(phosphooxymethyl)pyrimidine. ATP + 4-Amino-5-hydroxymethyl-2-methylpyrimidine <=> ADP + 4-Amino-2-methyl-5-(phosphooxymethyl)pyrimidine (R03471, EC 2.7.1.49). Catalysed by hydroxymethylpyrimidine/phosphomethylpyrimidine kinase: Fraau_1519.
Step 3: 4-Amino-2-methyl-5-(phosphooxymethyl)pyrimidine <=> 4-Amino-5-hydroxymethyl-2-methylpyrimidine diphosphate. Reaction R04509 (Fraau_1519), as in step 7 of module M00895.
Step 4: 4-Amino-5-hydroxymethyl-2-methylpyrimidine diphosphate + 4-Methyl-5-(2-phosphooxyethyl)thiazole <=> Thiamin monophosphate. 4-Amino-5-hydroxymethyl-2-methylpyrimidine diphosphate + 4-Methyl-5-(2-phosphooxyethyl)thiazole <=> Diphosphate + Thiamin monophosphate (R03223, EC 2.5.1.3). Catalysed by thiamine-phosphate pyrophosphorylase: Fraau_1518.

Serine biosynthesis, glycerate-3P => serine (module M00020, partly present):
Step 1: 3-Phospho-D-glycerate <=> 3-Phosphonooxypyruvate. 3-Phospho-D-glycerate + NAD+ <=> 3-Phosphonooxypyruvate + NADH + H+ (R01513, EC 1.1.1.95). Catalysed by D-3-phosphoglycerate dehydrogenase / 2-oxoglutarate reductase: Fraau_2375.
Step 2: 3-Phosphonooxypyruvate <=> O-Phospho-L-serine. O-Phospho-L-serine + 2-Oxoglutarate <=> 3-Phosphonooxypyruvate + L-Glutamate (R04173, EC 2.6.1.52). Catalysed by phosphoserine aminotransferase: Fraau_1191, Fraau_2069.
Step 3: O-Phospho-L-serine <=> L-Serine. Reaction R00582. No gene is listed for this step.

Acylglycerol degradation (module M00098, partly present):
Step 1: Triacylglycerol <=> 1,2-Diacyl-sn-glycerol. Triacylglycerol + H2O <=> 1,2-Diacyl-sn-glycerol + Fatty acid (R02250, EC 3.1.1.3). Catalysed by triacylglycerol lipase: Fraau_3189, Fraau_3190.
Step 2: 1,2-Diacyl-sn-glycerol <=> 1-Acylglycerol. 1,2-Diacyl-sn-glycerol + H2O <=> 1-Acylglycerol + Fatty acid (R02687, EC 3.1.1.3). Catalysed by triacylglycerol lipase: Fraau_3189, Fraau_3190.
Step 3: 1-Acylglycerol <=> Glycerol. Reaction R01351. No gene is listed for this step.

Guanine ribonucleotide degradation, GMP => Urate (module M00959, partly present):
Step 1: GMP <=> Guanosine. GMP + H2O <=> Guanosine + Orthophosphate (R01227, EC 3.1.3.5). Catalysed by 5'/3'-nucleotidase: Fraau_1872.
Step 2: Guanosine <=> Guanine. Guanosine + Orthophosphate <=> Guanine + alpha-D-Ribose 1-phosphate (R02147, EC 2.4.2.1). Catalysed by purine-nucleoside/S-methyl-5'-thioadenosine phosphorylase / adenosine deaminase: Fraau_2889.
Step 3: Guanine <=> Xanthine. Reaction R01676. No gene is listed for this step.
Step 4: Xanthine <=> Urate. Reaction R02103 or R02107. No gene is listed for this step.

UDP-GalNAcA biosynthesis, UDP-GlcNAc => UDP-GalNAcA (module M01036, partly present):
Step 1: UDP-N-acetyl-alpha-D-glucosamine <=> UDP-N-acetyl-2-amino-2-deoxy-D-glucuronate. UDP-N-acetyl-alpha-D-glucosamine + 2 NAD+ + H2O <=> UDP-N-acetyl-2-amino-2-deoxy-D-glucuronate + 2 NADH + 2 H+ (R00421, EC 1.1.1.136). Catalysed by UDP-N-acetyl-D-glucosamine/UDP-N-acetyl-D-galactosamine dehydrogenase: Fraau_2030.
Step 2: UDP-N-acetyl-2-amino-2-deoxy-D-glucuronate <=> UDP-N-acetyl-D-galactosaminuronic acid. Reaction R08706. No gene is listed for this step.
Step 3: From the substrate of step 1: UDP-N-acetyl-alpha-D-glucosamine <=> UDP-N-acetyl-D-galactosamine. Reaction R00418. No gene is listed for this step.
Step 4: UDP-N-acetyl-D-galactosamine <=> UDP-N-acetyl-D-galactosaminuronic acid. UDP-N-acetyl-D-galactosamine + 2 NAD+ + H2O <=> UDP-N-acetyl-D-galactosaminuronic acid + 2 NADH + 2 H+ (R06894, EC 1.1.1.-). Catalysed by UDP-N-acetyl-D-glucosamine/UDP-N-acetyl-D-galactosamine dehydrogenase: Fraau_2030.

Further reactions:
  3-Oxopropanoate <=> 3-Hydroxypropanoate. 3-Hydroxypropanoate + NADP+ <=> 3-Oxopropanoate + NADPH + H+ (R09289, EC 1.1.1.-). Catalysed by 3-hydroxy acid dehydrogenase / malonic semialdehyde reductase: Fraau_2453.
  Propenoyl-CoA <=> Propanoyl-CoA. Propanoyl-CoA + NADP+ <=> Propenoyl-CoA + NADPH + H+ (R00919, EC 1.3.1.-). Catalysed by acrylyl-CoA reductase (NADPH): Fraau_1672.
  trans,trans-Farnesyl diphosphate <=> Presqualene diphosphate. 2 trans,trans-Farnesyl diphosphate <=> Diphosphate + Presqualene diphosphate (R00702, EC 2.5.1.96). Catalysed by 4,4'-diapophytoene synthase: Fraau_3211.
  3-Oxo-OPC8-CoA <=> OPC6-CoA. OPC6-CoA + Acetyl-CoA <=> CoA + 3-Oxo-OPC8-CoA (R07891, EC 2.3.1.16). Catalysed by acetyl-CoA acyltransferase: Fraau_2021.
  3-Oxo-OPC6-CoA <=> OPC4-CoA. OPC4-CoA + Acetyl-CoA <=> CoA + 3-Oxo-OPC6-CoA (R07895, EC 2.3.1.16). Catalysed by acetyl-CoA acyltransferase: Fraau_2021.
  3-Oxo-OPC4-CoA <=> (+)-7-Isojasmonic acid CoA. (+)-7-Isojasmonic acid CoA + Acetyl-CoA <=> CoA + 3-Oxo-OPC4-CoA (R07899, EC 2.3.1.16). Catalysed by acetyl-CoA acyltransferase: Fraau_2021.
  Acetoacetyl-CoA <=> (R)-3-Hydroxybutanoyl-CoA. (R)-3-Hydroxybutanoyl-CoA + NADP+ <=> Acetoacetyl-CoA + NADPH + H+ (R01977, EC 1.1.1.36). Catalysed by acetoacetyl-CoA reductase: Fraau_0742.
  2-Oxoglutarate <=> L-Glutamate. L-Glutamate + NADP+ + H2O <=> 2-Oxoglutarate + Ammonia + NADPH + H+ (R00248, EC 1.4.1.13). Catalysed by glutamate synthase (NADPH) large chain: Fraau_3000; glutamate synthase (NADPH) small chain: Fraau_2999.
  Geranylgeranyl diphosphate <=> Prephytoene diphosphate. 2 Geranylgeranyl diphosphate <=> Diphosphate + Prephytoene diphosphate (R02065, EC 2.5.1.32). Catalysed by 15-cis-phytoene synthase: Fraau_1756.
  Prephytoene diphosphate <=> 15-cis-Phytoene. Prephytoene diphosphate <=> Diphosphate + 15-cis-Phytoene (R04218, EC 2.5.1.32). Catalysed by 15-cis-phytoene synthase: Fraau_1756.
  trans-Anhydromevalonate 5-phosphate <=> Isopentenyl phosphate. trans-Anhydromevalonate 5-phosphate <=> Isopentenyl phosphate + CO2 (R12895, EC 4.1.1.126). Catalysed by flavin prenyltransferase: Fraau_2142.
  5-Oxopentanoate <=> Glutarate. 5-Oxopentanoate + NAD+ + H2O <=> Glutarate + NADH + H+ (R02401, EC 1.2.1.20). Catalysed by succinate-semialdehyde dehydrogenase / glutarate-semialdehyde dehydrogenase: Fraau_1624, Fraau_3116.
  1,4-Dihydroxy-2-naphthoyl-CoA <=> 1,4-Dihydroxy-2-naphthoate. 1,4-Dihydroxy-2-naphthoyl-CoA + H2O <=> 1,4-Dihydroxy-2-naphthoate + CoA (R07262, EC 3.1.2.28). Catalysed by 1,4-dihydroxy-2-naphthoyl-CoA hydrolase: Fraau_0432.
  L-2-Aminoadipate 6-semialdehyde <=> L-2-Aminoadipate (R13037). Catalysed by L-aminoadipate-semialdehyde dehydrogenase: Fraau_1089.
  2-Oxoadipate <=> (R)-2-Hydroxyglutarate. 2-Oxoadipate + Oxygen <=> (R)-2-Hydroxyglutarate + CO2 (R13011, EC 1.13.11.93). Catalysed by 2-oxoadipate dioxygenase/decarboxylase: Fraau_0633.
  Hydroxypyruvate <=> D-Glycerate. D-Glycerate + NAD+ <=> Hydroxypyruvate + NADH + H+ (R01388, EC 1.1.1.81). Catalysed by glyoxylate/hydroxypyruvate/2-ketogluconate reductase: Fraau_0910.
  D-Glycerate <=> 2-Phospho-D-glycerate. D-Glycerate + ATP <=> 2-Phospho-D-glycerate + ADP (R08572, EC 2.7.1.165). Catalysed by glycerate 2-kinase: Fraau_2575.
  2-Phosphoglycolate <=> Glycolate. 2-Phosphoglycolate + H2O <=> Glycolate + Orthophosphate (R01334, EC 3.1.3.18). Catalysed by phosphoglycolate phosphatase: Fraau_2337.
  Hydroxypyruvate <=> D-Glycerate. D-Glycerate + NADP+ <=> Hydroxypyruvate + NADPH + H+ (R01392, EC 1.1.1.79, 1.1.1.81). Catalysed by glyoxylate/hydroxypyruvate/2-ketogluconate reductase: Fraau_0910.
  D-Glycerate <=> 3-Phospho-D-glycerate. ATP + D-Glycerate <=> ADP + 3-Phospho-D-glycerate (R01514, EC 2.7.1.31). Catalysed by D-glycerate 3-kinase: Fraau_2911.
  Demethylmenaquinol <=> Menaquinol. Demethylmenaquinol + S-Adenosyl-L-methionine <=> Menaquinol + S-Adenosyl-L-homocysteine (R09736, EC 2.1.1.163). Catalysed by demethylmenaquinone methyltransferase / 2-methoxy-6-polyprenyl-1,4-benzoquinol methylase: Fraau_3237.
  D-Xylulose <=> D-Xylulose 5-phosphate. ATP + D-Xylulose <=> ADP + D-Xylulose 5-phosphate (R01639, EC 2.7.1.17). Catalysed by xylulokinase: Fraau_0352.
  trans-Cinnamate <=> cis-3-(3-Carboxyethenyl)-3,5-cyclohexadiene-1,2-diol. trans-Cinnamate + Oxygen + NADH + H+ <=> cis-3-(3-Carboxyethenyl)-3,5-cyclohexadiene-1,2-diol + NAD+ (R06783, EC 1.14.12.19). Catalysed by 3-phenylpropionate/trans-cinnamate dioxygenase ferredoxin reductase component: Fraau_2257; 3-phenylpropionate/trans-cinnamate dioxygenase ferredoxin component: Fraau_1545.
  3-Oxoadipyl-CoA <=> Succinyl-CoA. Succinyl-CoA + Acetyl-CoA <=> CoA + 3-Oxoadipyl-CoA (R00829, EC 2.3.1.16). Catalysed by acetyl-CoA acyltransferase: Fraau_2021.
  Coproporphyrin III <=> Fe-coproporphyrin III. Fe-coproporphyrin III + 2 H+ <=> Coproporphyrin III + Fe2+ (R11329, EC 4.99.1.9). Catalysed by protoporphyrin/coproporphyrin ferrochelatase: Fraau_3009.
  L-Leucine <=> 4-Methyl-2-oxopentanoate. L-Leucine + 2-Oxoglutarate <=> 4-Methyl-2-oxopentanoate + L-Glutamate (R01090, EC 2.6.1.42). Catalysed by branched-chain amino acid aminotransferase: Fraau_1849.
  4-Methyl-2-oxopentanoate + Thiamin diphosphate <=> 3-Methyl-1-hydroxybutyl-ThPP + CO2 (R07601, EC 1.2.4.4). Catalysed by 2-oxoisovalerate dehydrogenase E1 component subunit alpha: Fraau_1142; 2-oxoisovalerate dehydrogenase E1 component subunit beta: Fraau_1141.
  3-Methyl-1-hydroxybutyl-ThPP + Enzyme N6-(lipoyl)lysine <=> [Dihydrolipoyllysine-residue (2-methylpropanoyl)transferase] S-(3-methylbutanoyl)dihydrolipoyllysine + Thiamin diphosphate (R07602, EC 1.2.4.4). Catalysed by 2-oxoisovalerate dehydrogenase E1 component subunit alpha: Fraau_1142; 2-oxoisovalerate dehydrogenase E1 component subunit beta: Fraau_1141.
  [Dihydrolipoyllysine-residue (2-methylpropanoyl)transferase] S-(3-methylbutanoyl)dihydrolipoyllysine <=> 3-Methylbutanoyl-CoA + Enzyme N6-(dihydrolipoyl)lysine. 3-Methylbutanoyl-CoA + Enzyme N6-(dihydrolipoyl)lysine <=> CoA + [Dihydrolipoyllysine-residue (2-methylpropanoyl)transferase] S-(3-methylbutanoyl)dihydrolipoyllysine (R04097, EC 2.3.1.168). Catalysed by 2-oxoisovalerate dehydrogenase E2 component (dihydrolipoyl transacylase): Fraau_1140.
  Oxaloacetate <=> L-Aspartate. L-Aspartate + 2-Oxoglutarate <=> Oxaloacetate + L-Glutamate (R00355, EC 2.6.1.1). Catalysed by aspartate aminotransferase: Fraau_2636.
  Pyruvate <=> L-Alanine. L-Alanine + 2-Oxoglutarate <=> Pyruvate + L-Glutamate (R00258, EC 2.6.1.2). Catalysed by alanine-synthesizing transaminase: Fraau_2701.
  Anthraniloyl-CoA <=> 2-Methylquinolin-4-ol. Anthraniloyl-CoA + 2 Malonyl-CoA <=> 2-Methylquinolin-4-ol + 3 CO2 + 3 CoA (R12049, EC 2.3.1.-). Catalysed by acyl carrier protein: Fraau_0075, Fraau_1397.
  Indoleglycerol phosphate <=> Indole. Indoleglycerol phosphate <=> Indole + D-Glyceraldehyde 3-phosphate (R02340, EC 4.2.1.20). Catalysed by tryptophan synthase alpha chain: Fraau_0918; tryptophan synthase beta chain: Fraau_0917.
  Acetate <=> Acetyl phosphate. ATP + Acetate <=> ADP + Acetyl phosphate (R00315, EC 2.7.2.1). Catalysed by acetate kinase: Fraau_1429.
  L-Gulonate <=> L-Gulono-1,4-lactone. L-Gulono-1,4-lactone + H2O <=> L-Gulonate (R02933, EC 3.1.1.17). Catalysed by gluconolactonase: Fraau_2492.
  5,10-Methylenetetrahydrofolate <=> 5-Methyltetrahydrofolate. 5-Methyltetrahydrofolate + NAD+ <=> 5,10-Methylenetetrahydrofolate + NADH + H+ (R07168, EC 1.5.1.54). Catalysed by methylenetetrahydrofolate reductase (NADH): Fraau_0341.
  2-Oxo-3-hydroxy-4-phosphobutanoate <=> O-Phospho-4-hydroxy-L-threonine. O-Phospho-4-hydroxy-L-threonine + 2-Oxoglutarate <=> 2-Oxo-3-hydroxy-4-phosphobutanoate + L-Glutamate (R05085, EC 2.6.1.52). Catalysed by phosphoserine aminotransferase: Fraau_1191, Fraau_2069.
  Pyridoxine phosphate <=> Pyridoxal phosphate. Pyridoxine phosphate + Oxygen <=> Hydrogen peroxide + Pyridoxal phosphate (R00278, EC 1.4.3.5). Catalysed by pyridoxamine 5'-phosphate oxidase: Fraau_2910.
  2-trans,6-trans-Farnesal <=> Farnesoic acid. 2-trans,6-trans-Farnesal + NAD+ + H2O <=> Farnesoic acid + NADH + H+ (R08146, EC 1.2.1.3). Catalysed by aldehyde dehydrogenase (NAD+): Fraau_1946.
  Isocitrate <=> Glyoxylate. Isocitrate <=> Succinate + Glyoxylate (R00479, EC 4.1.3.1). Catalysed by isocitrate/methylisocitrate lyase: Fraau_0095.
  L-Threonine <=> 2-Oxobutanoate. L-Threonine <=> 2-Oxobutanoate + Ammonia (R00996, EC 4.3.1.19). Catalysed by threonine dehydratase: Fraau_0174.
  L-Cystathionine <=> L-Cysteine. L-Cystathionine + H2O <=> L-Cysteine + Ammonia + 2-Oxobutanoate (R01001, EC 4.4.1.1). Catalysed by cystathionine gamma-lyase: Fraau_2839.
  7,8-Dihydroneopterin 3'-triphosphate <=> 6-Pyruvoyltetrahydropterin. 7,8-Dihydroneopterin 3'-triphosphate <=> 6-Pyruvoyltetrahydropterin + Triphosphate (R04286, EC 4.2.3.12). Catalysed by 6-pyruvoyltetrahydropterin/6-carboxytetrahydropterin synthase: Fraau_0194.
  Ammonia <=> L-Glutamine. ATP + L-Glutamate + Ammonia <=> ADP + Orthophosphate + L-Glutamine (R00253, EC 6.3.1.2). Catalysed by glutamine synthetase: Fraau_3258.
  (2R)-3-Sulfolactate <=> 3-Sulfopyruvate. (2R)-3-Sulfolactate + NAD+ <=> 3-Sulfopyruvate + NADH + H+ (R07136, EC 1.1.1.37). Catalysed by malate dehydrogenase: Fraau_1156.
  N-Acetylornithine <=> L-Ornithine. N-Acetylornithine + H2O <=> Acetate + L-Ornithine (R00669, EC 3.5.1.16). Catalysed by acetylornithine deacetylase: Fraau_2110.
  L-Arginine <=> L-Ornithine + Urea. L-Arginine + H2O <=> L-Ornithine + Urea (R00551, EC 3.5.3.1). Catalysed by arginase: Fraau_2394.
  D-Fructuronate <=> D-Mannonate. D-Mannonate + NAD+ <=> D-Fructuronate + NADH + H+ (R02454, EC 1.1.1.57). Catalysed by fructuronate reductase: Fraau_2681.
  L-Serine <=> Pyruvate. L-Serine <=> Pyruvate + Ammonia (R00220, EC 4.3.1.17, 4.3.1.19). Catalysed by L-serine dehydratase: Fraau_1137; threonine dehydratase: Fraau_0174.
  3-Aminopropanal <=> beta-Alanine. 3-Aminopropanal + NAD+ + H2O <=> beta-Alanine + NADH + H+ (R00904, EC 1.2.1.3). Catalysed by aldehyde dehydrogenase (NAD+): Fraau_1946.
  8-Amino-7-(carboxyamino)nonanoate <=> Dethiobiotin. 8-Amino-7-(carboxyamino)nonanoate + ATP <=> Dethiobiotin + ADP + Orthophosphate (R12934, EC 6.3.3.3). Catalysed by dethiobiotin synthetase: Fraau_0760.
  CDP-4-dehydro-6-deoxy-D-glucose <=> CDP-4-dehydro-3,6-dideoxy-D-glucose. CDP-4-dehydro-3,6-dideoxy-D-glucose + NAD+ + H2O <=> CDP-4-dehydro-6-deoxy-D-glucose + NADH + H+ (R03391, EC 1.17.1.1). Catalysed by CDP-4-dehydro-6-deoxyglucose reductase, E3: Fraau_0433.
  CDP-4-dehydro-6-deoxy-D-glucose <=> CDP-4-dehydro-3,6-dideoxy-D-glucose. CDP-4-dehydro-3,6-dideoxy-D-glucose + NADP+ + H2O <=> CDP-4-dehydro-6-deoxy-D-glucose + NADPH + H+ (R03392, EC 1.17.1.1). Catalysed by CDP-4-dehydro-6-deoxyglucose reductase, E3: Fraau_0433.
  1D-myo-Inositol 3-phosphate <=> myo-Inositol. 1D-myo-Inositol 3-phosphate + H2O <=> myo-Inositol + Orthophosphate (R01187, EC 3.1.3.25). Catalysed by myo-inositol-1(or 4)-monophosphatase: Fraau_2332.
  L-Arginine <=> Agmatine. L-Arginine <=> Agmatine + CO2 (R00566, EC 4.1.1.19). Catalysed by arginine decarboxylase: Fraau_3241.
  N4-Acetylaminobutanal <=> 4-Acetamidobutanoate. N4-Acetylaminobutanal + NAD+ + H2O <=> 4-Acetamidobutanoate + NADH + H+ (R05050, EC 1.2.1.3). Catalysed by aldehyde dehydrogenase (NAD+): Fraau_1946.
  (S)-Malate <=> Pyruvate + CO2. (S)-Malate + NADP+ <=> Pyruvate + CO2 + NADPH + H+ (R00216, EC 1.1.1.40). Catalysed by malate dehydrogenase (oxaloacetate-decarboxylating)(NADP+): Fraau_1303, Fraau_1929, Fraau_2699.
  D-Galactose <=> alpha-D-Galactose (R10619, EC 5.1.3.3). Catalysed by aldose 1-epimerase: Fraau_0073, Fraau_0167.
  sn-Glycerol 3-phosphate <=> 1-Acyl-sn-glycerol 3-phosphate. sn-Glycerol 3-phosphate + Acyl-CoA <=> 1-Acyl-sn-glycerol 3-phosphate + CoA (R00851, EC 2.3.1.15). Catalysed by glycerol-3-phosphate O-acyltransferase: Fraau_3235.
  (S)-1-Pyrroline-5-carboxylate <=> L-Proline. L-Proline + NAD+ <=> (S)-1-Pyrroline-5-carboxylate + NADH + H+ (R01248, EC 1.5.1.2). Catalysed by pyrroline-5-carboxylate reductase: Fraau_2518.
  3-(Methylthio)propanoyl-CoA <=> 3-(Methylthio)acryloyl-CoA. 3-(Methylthio)propanoyl-CoA + Acceptor <=> 3-(Methylthio)acryloyl-CoA + Reduced acceptor (R11130, EC 1.3.99.41). Catalysed by 3-(methylsulfanyl)propanoyl-CoA dehydrogenase: Fraau_0790.
  Succinate semialdehyde <=> Succinate. Succinate semialdehyde + NAD+ + H2O <=> Succinate + NADH + H+ (R00713, EC 1.2.1.16, 1.2.1.24). Catalysed by succinate-semialdehyde dehydrogenase / glutarate-semialdehyde dehydrogenase: Fraau_1624, Fraau_3116; succinate-semialdehyde dehydrogenase: Fraau_1249.
  Succinate semialdehyde <=> Succinate. Succinate semialdehyde + NADP+ + H2O <=> Succinate + NADPH + H+ (R00714, EC 1.2.1.16, 1.2.1.79). Catalysed by succinate-semialdehyde dehydrogenase / glutarate-semialdehyde dehydrogenase: Fraau_1624, Fraau_3116; succinate-semialdehyde dehydrogenase: Fraau_1249.
  Prephenate <=> L-Arogenate. Oxaloacetate + L-Arogenate <=> L-Aspartate + Prephenate (R01731, EC 2.6.1.57). Catalysed by aromatic-amino-acid transaminase: Fraau_3100.
  Pectate <=> Digalacturonate. Pectate + H2O <=> Digalacturonate + Pectate (R02360, EC 3.2.1.15). Catalysed by polygalacturonase: Fraau_1110.
  L-Arogenate <=> L-Phenylalanine. L-Arogenate <=> L-Phenylalanine + H2O + CO2 (R00691, EC 4.2.1.51). Catalysed by chorismate mutase / prephenate dehydratase: Fraau_1192.
  O-Acetyl-L-serine + Hydrogen sulfide <=> L-Cysteine. O-Acetyl-L-serine + Hydrogen sulfide <=> L-Cysteine + Acetate (R00897, EC 2.5.1.47). Catalysed by cysteine synthase: Fraau_1126.
  D-Glucose 1-phosphate <=> D-Glucose 6-phosphate (R08639, EC 5.4.2.2). Catalysed by phosphomannomutase / phosphoglucomutase: Fraau_3262.
  Hexadecanoic acid <=> Palmitoyl-CoA. ATP + Hexadecanoic acid + CoA <=> AMP + Palmitoyl-CoA + Diphosphate (R01280, EC 6.2.1.3). Catalysed by long-chain-fatty-acid---CoA ligase: Fraau_2434.
  Ubiquinone + NADH + H+ => Ubiquinol + NAD+. Ubiquinone + NADH + H+ + 4 H+ <=> Ubiquinol + NAD+ + 4 H+ (R11945, EC 7.1.1.2). Catalysed by NADH-quinone oxidoreductase subunit A: Fraau_1407; NADH-quinone oxidoreductase subunit C: Fraau_1409; NADH-quinone oxidoreductase subunit D: subunit; NADH-quinone oxidoreductase subunit E: Fraau_1411; NADH-quinone oxidoreductase subunit F: Fraau_1412; NADH-quinone oxidoreductase subunit G: Fraau_1413; NADH-quinone oxidoreductase subunit H: Fraau_1414; NADH-quinone oxidoreductase subunit I: Fraau_1415; NADH-quinone oxidoreductase subunit J: Fraau_1416; NADH-quinone oxidoreductase subunit K: Fraau_1417; NADH-quinone oxidoreductase subunit L: Fraau_1418; NADH-quinone oxidoreductase subunit M: Fraau_1419; NADH-quinone oxidoreductase subunit N: Fraau_1420.
  D-Ribose 5-phosphate <=> 5-Phospho-alpha-D-ribose 1-diphosphate. ATP + D-Ribose 5-phosphate <=> AMP + 5-Phospho-alpha-D-ribose 1-diphosphate (R01049, EC 2.7.6.1). Catalysed by ribose-phosphate pyrophosphokinase: Fraau_0601.
  D-Ribose 5-phosphate + D-Glyceraldehyde 3-phosphate + L-Glutamine <=> Pyridoxal phosphate. D-Ribose 5-phosphate + D-Glyceraldehyde 3-phosphate + L-Glutamine <=> Pyridoxal phosphate + L-Glutamate + 3 H2O + Orthophosphate (R10089, EC 4.3.3.6). Catalysed by pyridoxal 5'-phosphate synthase pdxS subunit: Fraau_2136; pyridoxal 5'-phosphate synthase pdxT subunit: Fraau_2137.
  2-Oxoadipate <=> Glutaryl-CoA. 2-Oxoadipate + CoA + NAD+ <=> Glutaryl-CoA + CO2 + NADH + H+ (R01933, EC 1.2.1.-). Catalysed by dihydrolipoyl dehydrogenase: Fraau_1674, Fraau_2586, Fraau_2684; 2-oxoglutarate dehydrogenase E2 component (dihydrolipoamide succinyltransferase): Fraau_1675.
  Presqualene diphosphate <=> 4,4'-Diapophytoene. Presqualene diphosphate <=> 4,4'-Diapophytoene + Diphosphate (R09793, EC 2.5.1.96). Catalysed by 4,4'-diapophytoene synthase: Fraau_3211.
  Malonyl-[acyl-carrier protein] + Hexadecanoyl-[acp] <=> 3-Oxostearoyl-[acp]. Hexadecanoyl-[acp] + Malonyl-[acyl-carrier protein] <=> 3-Oxostearoyl-[acp] + Acyl-carrier protein + CO2 (R07762, EC 2.3.1.179, 2.3.1.41). Catalysed by 3-oxoacyl-[acyl-carrier-protein] synthase I: Fraau_0083; 3-oxoacyl-[acyl-carrier-protein] synthase II: Fraau_1398.
  3-Oxostearoyl-[acp] <=> (3R)-3-Hydroxyoctadecanoyl-[acyl-carrier protein]. 3-Oxostearoyl-[acp] + NADPH + H+ <=> (3R)-3-Hydroxyoctadecanoyl-[acyl-carrier protein] + NADP+ (R07763, EC 1.1.1.100). Catalysed by 3-oxoacyl-[acyl-carrier protein] reductase: Fraau_0088, Fraau_1396, Fraau_1909, Fraau_2223, Fraau_3172.
  (3R)-3-Hydroxyoctadecanoyl-[acyl-carrier protein] <=> (2E)-Octadecenoyl-[acp]. (3R)-3-Hydroxyoctadecanoyl-[acyl-carrier protein] <=> (2E)-Octadecenoyl-[acp] + H2O (R07764, EC 2.3.1.-, 4.2.1.-). Catalysed by 3-hydroxyacyl-[acyl-carrier-protein] dehydratase: Fraau_0076, Fraau_0713.
  (2E)-Octadecenoyl-[acp] <=> Octadecanoyl-[acyl-carrier protein]. (2E)-Octadecenoyl-[acp] + NADH + H+ <=> Octadecanoyl-[acyl-carrier protein] + NAD+ (R07765, EC 1.3.1.9). Catalysed by enoyl-[acyl-carrier protein] reductase I: Fraau_2502.
  Retinol <=> Retinal. Retinol + NAD+ <=> Retinal + NADH + H+ (R02124, EC 1.1.1.1). Catalysed by S-(hydroxymethyl)glutathione dehydrogenase / alcohol dehydrogenase: Fraau_1197; alcohol dehydrogenase, propanol-preferring: Fraau_1625.
  CoA <=> Acyl-carrier protein. CoA + Apo-[acyl-carrier protein] <=> Adenosine 3',5'-bisphosphate + Acyl-carrier protein (R01625, EC 2.7.8.7, 2.7.8.-). Catalysed by enterobactin synthetase component D / holo-[acyl-carrier protein] synthase: Fraau_1743; 4'-phosphopantetheinyl transferase: Fraau_0011.
  Acyl-carrier protein <=> Pantetheine 4'-phosphate. Acyl-carrier protein + H2O <=> Pantetheine 4'-phosphate + Apo-[acyl-carrier protein] (R01623, EC 3.1.4.14). Catalysed by acyl carrier protein phosphodiesterase: Fraau_0145.
  Pantetheine 4'-phosphate <=> Dephospho-CoA. Dephospho-CoA + H2O <=> Pantetheine 4'-phosphate + AMP (R03036, EC 3.6.1.9). Catalysed by nucleoside triphosphate diphosphatase: Fraau_2316.
  (R)-3-Hydroxybutanoyl-CoA <=> Poly-beta-hydroxybutyrate. n (R)-3-Hydroxybutanoyl-CoA <=> Poly-beta-hydroxybutyrate + n CoA (R04254, EC 2.3.1.304). Catalysed by poly[(R)-3-hydroxyalkanoate] polymerase subunit PhaC: Fraau_1100; poly[(R)-3-hydroxyalkanoate] polymerase subunit PhaE: Fraau_1099.
  Poly-beta-hydroxybutyrate <=> (R)-3-((R)-3-Hydroxybutanoyloxy)butanoate. Poly-beta-hydroxybutyrate + H2O <=> Poly[(R)-3-hydroxybutanoate]x + (R)-3-((R)-3-Hydroxybutanoyloxy)butanoate (R05118, EC 3.1.1.75). Catalysed by poly(3-hydroxybutyrate) depolymerase: Fraau_2407.
  Propanoyl-CoA <=> 2-Methylacetoacetyl-CoA. Propanoyl-CoA + Acetyl-CoA <=> CoA + 2-Methylacetoacetyl-CoA (R00927, EC 2.3.1.16). Catalysed by acetyl-CoA acyltransferase: Fraau_2021.
  Propanoyl-CoA <=> Enzyme N6-(S-propyldihydrolipoyl)lysine. Propanoyl-CoA + Enzyme N6-(dihydrolipoyl)lysine <=> CoA + Enzyme N6-(S-propyldihydrolipoyl)lysine (R10998, EC 2.3.1.168). Catalysed by 2-oxoisovalerate dehydrogenase E2 component (dihydrolipoyl transacylase): Fraau_1140.
  L-Glutamate <=> L-Glutamine. L-Glutamine + H2O <=> L-Glutamate + Ammonia (R00256, EC 6.3.5.5). Catalysed by carbamoyl-phosphate synthase large subunit: Fraau_1346; carbamoyl-phosphate synthase small subunit: Fraau_1345.
  2-Oxoglutaramate <=> 2-Oxoglutarate. 2-Oxoglutaramate + H2O <=> 2-Oxoglutarate + Ammonia (R00269, EC 3.5.1.3). Catalysed by omega-amidase: Fraau_2439.
  2-Oxoglutarate <=> L-Glutamate. 2 L-Glutamate + NADP+ <=> L-Glutamine + 2-Oxoglutarate + NADPH + H+ (R00114, EC 1.4.1.13). Catalysed by glutamate synthase (NADPH) large chain: Fraau_3000; glutamate synthase (NADPH) small chain: Fraau_2999.
  L-Glutamate <=> (S)-1-Pyrroline-5-carboxylate. (S)-1-Pyrroline-5-carboxylate + NAD+ + 2 H2O <=> L-Glutamate + NADH + H+ (R00707, EC 1.2.1.88). Catalysed by RHH-type transcriptional regulator, proline utilization regulon repressor / proline dehydrogenase / delta 1-pyrroline-5-carboxylate dehydrogenase: Fraau_2746.
  2-Oxoglutarate <=> L-Glutamate. L-Glutamate + NAD+ + H2O <=> 2-Oxoglutarate + Ammonia + NADH + H+ (R00243, EC 1.4.1.2). Catalysed by glutamate dehydrogenase: Fraau_1886.
  Glyoxylate <=> Glycolate. Glycolate + NADP+ <=> Glyoxylate + NADPH + H+ (R00465, EC 1.1.1.79). Catalysed by glyoxylate/hydroxypyruvate/2-ketogluconate reductase: Fraau_0910.
  (4R)-4-Hydroxy-2-oxoglutarate <=> L-erythro-4-Hydroxyglutamate. L-erythro-4-Hydroxyglutamate + 2-Oxoglutarate <=> (4R)-4-Hydroxy-2-oxoglutarate + L-Glutamate (R05052, EC 2.6.1.1). Catalysed by aspartate aminotransferase: Fraau_2636.
  L-erythro-4-Hydroxyglutamate <=> L-1-Pyrroline-3-hydroxy-5-carboxylate. L-1-Pyrroline-3-hydroxy-5-carboxylate + NAD+ + 2 H2O <=> L-erythro-4-Hydroxyglutamate + NADH + H+ (R04444, EC 1.2.1.88). Catalysed by RHH-type transcriptional regulator, proline utilization regulon repressor / proline dehydrogenase / delta 1-pyrroline-5-carboxylate dehydrogenase: Fraau_2746.
  L-erythro-4-Hydroxyglutamate <=> L-1-Pyrroline-3-hydroxy-5-carboxylate. L-1-Pyrroline-3-hydroxy-5-carboxylate + NADP+ + 2 H2O <=> L-erythro-4-Hydroxyglutamate + NADPH + H+ (R04445, EC 1.2.1.88). Catalysed by RHH-type transcriptional regulator, proline utilization regulon repressor / proline dehydrogenase / delta 1-pyrroline-5-carboxylate dehydrogenase: Fraau_2746.
  L-erythro-4-Hydroxyglutamate <=> L-4-Hydroxyglutamate semialdehyde. L-erythro-4-Hydroxyglutamate + NADH + H+ <=> L-4-Hydroxyglutamate semialdehyde + NAD+ + H2O (R05051, EC 1.2.1.88). Catalysed by RHH-type transcriptional regulator, proline utilization regulon repressor / proline dehydrogenase / delta 1-pyrroline-5-carboxylate dehydrogenase: Fraau_2746.
  Glycolaldehyde <=> Glycolate. Glycolaldehyde + NAD+ + H2O <=> Glycolate + NADH + H+ (R01333, EC 1.2.1.21). Catalysed by lactaldehyde dehydrogenase / glycolaldehyde dehydrogenase: Fraau_0565.
  Glycine <=> L-Threonine. L-Threonine <=> Glycine + Acetaldehyde (R00751, EC 4.1.2.48). Catalysed by threonine aldolase: Fraau_2408.
  L-Threonine <=> L-2-Amino-3-oxobutanoic acid. L-Threonine + NAD+ <=> L-2-Amino-3-oxobutanoic acid + NADH + H+ (R01465, EC 1.1.1.103). Catalysed by threonine 3-dehydrogenase: Fraau_1166.
  alpha-Aminopropiononitrile <=> Alanine. alpha-Aminopropiononitrile + 2 H2O <=> Alanine + Ammonia (R03542, EC 3.5.5.1). Catalysed by nitrilase: Fraau_0752.
  gamma-Amino-gamma-cyanobutanoate <=> Glutamate. gamma-Amino-gamma-cyanobutanoate + 2 H2O <=> Glutamate + Ammonia (R01887, EC 3.5.5.1). Catalysed by nitrilase: Fraau_0752.
  Acetaldehyde <=> Acetate. Acetaldehyde + NAD+ + H2O <=> Acetate + NADH + H+ (R00710, EC 1.2.1.3). Catalysed by aldehyde dehydrogenase (NAD+): Fraau_1946.
  Methylglyoxal <=> Pyruvate. Methylglyoxal + NAD+ + H2O <=> Pyruvate + NADH + H+ (R00203, EC 1.2.1.22). Catalysed by lactaldehyde dehydrogenase / glycolaldehyde dehydrogenase: Fraau_0565.
  Pyruvate <=> (R)-Lactate. (R)-Lactate + 2 Ferricytochrome c <=> Pyruvate + 2 Ferrocytochrome c + 2 H+ (R00197, EC 1.1.2.4). Catalysed by D-lactate dehydrogenase (cytochrome): Fraau_3158.
  Pyruvate <=> Acetyl-CoA. Pyruvate + CoA + NAD+ <=> Acetyl-CoA + CO2 + NADH + H+ (R00209, EC 1.2.1.104). Catalysed by pyruvate dehydrogenase E1 component: Fraau_2698; dihydrolipoyl dehydrogenase: Fraau_1674, Fraau_2586, Fraau_2684; pyruvate dehydrogenase E2 component (dihydrolipoyllysine-residue acetyltransferase): Fraau_2587, Fraau_2685.
  Pyruvate <=> (R)-Lactate. (R)-Lactate + NAD+ <=> Pyruvate + NADH + H+ (R00704, EC 1.1.1.28). Catalysed by D-lactate dehydrogenase (quinone): Fraau_1950.
  Pyruvate <=> L-Cysteine. L-Cysteine + H2O <=> Hydrogen sulfide + Pyruvate + Ammonia (R00782, EC 4.4.1.1, 4.4.1.28). Catalysed by cystathionine gamma-lyase: Fraau_2839; L-cysteine desulfidase: Fraau_0392.
  L-Cystine <=> Thiocysteine. L-Cystine + H2O <=> Pyruvate + Ammonia + Thiocysteine (R02408, EC 4.4.1.1). Catalysed by cystathionine gamma-lyase: Fraau_2839.
  L-Cysteate <=> 3-Sulfopyruvate. L-Cysteate + 2-Oxoglutarate <=> 3-Sulfopyruvate + L-Glutamate (R02433, EC 2.6.1.1). Catalysed by aspartate aminotransferase: Fraau_2636.
  D-Alanine <=> D-Alanyl-D-alanine. ATP + 2 D-Alanine <=> ADP + Orthophosphate + D-Alanyl-D-alanine (R01150, EC 6.3.2.4). Catalysed by D-alanine-D-alanine ligase: Fraau_0374, Fraau_1847.
  Pyruvate <=> Mercaptopyruvate. Mercaptopyruvate + Thioredoxin <=> Hydrogen sulfide + Pyruvate + Thioredoxin disulfide (R03105, EC 2.8.1.2). Catalysed by thiosulfate/3-mercaptopyruvate sulfurtransferase: Fraau_1039, Fraau_1662.
  Pyruvate <=> Acetate. Pyruvate + Ubiquinone + H2O <=> Acetate + Ubiquinol + CO2 (R03145, EC 1.2.5.1). Catalysed by pyruvate dehydrogenase (quinone): Fraau_2624.
  3-Sulfinylpyruvate <=> 3-Sulfino-L-alanine. 3-Sulfino-L-alanine + 2-Oxoglutarate <=> 3-Sulfinylpyruvate + L-Glutamate (R02619, EC 2.6.1.1). Catalysed by aspartate aminotransferase: Fraau_2636.
  Pyruvate <=> (R)-Lactate. (R)-Lactate + Quinone <=> Pyruvate + Hydroquinone (R11591, EC 1.1.5.12). Catalysed by D-lactate dehydrogenase (quinone): Fraau_1950.
  Mercaptopyruvate <=> L-Cysteine. L-Cysteine + 2-Oxoglutarate <=> Mercaptopyruvate + Glutamate (R00896, EC 2.6.1.1). Catalysed by aspartate aminotransferase: Fraau_2636.
  Methylglyoxal <=> Hydroxyacetone. Methylglyoxal + NADPH + H+ <=> Hydroxyacetone + NADP+ (R02528, EC 1.1.1.-). Catalysed by NADP-dependent alcohol dehydrogenase: Fraau_1839.
  Phosphoenolpyruvate <=> Pyruvate. Nucleoside triphosphate + Pyruvate <=> NDP + Phosphoenolpyruvate (R02320, EC 2.7.1.40). Catalysed by pyruvate kinase: Fraau_0394.
  2-Oxoglutarate <=> Succinyl-CoA. 2-Oxoglutarate + CoA + NAD+ <=> Succinyl-CoA + CO2 + NADH + H+ (R08549, EC 1.2.1.105). Catalysed by 2-oxoglutarate dehydrogenase E1 component: Fraau_1676; dihydrolipoyl dehydrogenase: Fraau_1674, Fraau_2586, Fraau_2684; 2-oxoglutarate dehydrogenase E2 component (dihydrolipoamide succinyltransferase): Fraau_1675.
  5'-Methylthioadenosine <=> 5'-S-Methyl-5'-thioinosine. 5'-Methylthioadenosine + H2O <=> 5'-S-Methyl-5'-thioinosine + Ammonia (R09660, EC 3.5.4.31). Catalysed by 5-methylthioadenosine/S-adenosylhomocysteine deaminase: Fraau_1752.
  5'-S-Methyl-5'-thioinosine <=> S-Methyl-5-thio-D-ribose 1-phosphate. 5'-S-Methyl-5'-thioinosine + Orthophosphate <=> Hypoxanthine + S-Methyl-5-thio-D-ribose 1-phosphate (R09668, EC 2.4.2.44). Catalysed by 5'-methylthioinosine phosphorylase: Fraau_1690.
